Phenylalanine metabolism in Escherichia coli O104 H4 str Ec11 5603
Subsystem of AGORA2 Escherichia coli O104 H4 str Ec11 5603, a genome-scale metabolic model of Escherichia coli O104 H4 str Ec11 5603, version 2.01. It holds 33 reactions and 40 genes.

- 3-hydroxycinnamic acid + H+ + NADH + O2 => 2,3-dihydroxicinnamic acid + H2O + NAD+ in the cytosol. 3-hydroxycinnamate hydroxylase (EC 1.14.13.-), encoded by BAE71_RS03510. MetaNetX MNXR156.
- 2,3-dihydroxicinnamic acid + O2 => H+ + 2-hydroxy-6-ketononatrienedioate in the cytosol. 2,3-dihydroxycinnamate 1,2-dioxygenase (EC 1.13.11.16), encoded by BAE71_RS03515. MetaNetX MNXR1547.
- H2O + 2-hydroxy-6-ketononatrienedioate => Fumarate + H+ + 2-Oxopent-4-enoate in the cytosol. 2-hydroxy-6-ketononotrienedioate hydrolase (EC 3.7.1.14), encoded by BAE71_RS03520. MetaNetX MNXR79300.
- H2O + 2-Oxopent-4-enoate => 4-Hydroxy-2-oxopentanoate in the cytosol. 2-oxopent-4-enoate hydratase (EC 4.2.1.80), encoded by BAE71_RS03525 or WP_000160720.1. MetaNetX MNXR69594.
- 4-Hydroxy-2-oxopentanoate => Acetaldehyde + Pyruvate in the cytosol. 4-hydroxy-2-oxopentanoate aldolase (EC 4.1.3.39), encoded by (BAE71_RS03535 or WP_001013499.1) or (WP_001013499.1 or BAE71_RS03535). MetaNetX MNXR2997.
- 3-(3-hydroxy-phenyl)propionate + H+ + NADH + O2 => 3-(2,3-Dihydroxyphenyl)propanoate + H2O + NAD+ in the cytosol. 3-(3-hydroxy-phenyl)propionate hydroxylase (EC 1.14.13.-), encoded by BAE71_RS03510. MetaNetX MNXR162.
- 3-(2,3-Dihydroxyphenyl)propanoate + O2 => H+ + 2-Hydroxy-6-oxonona-2,4-diene-1,9-dioate in the cytosol. 2,3-dihydroxypheylpropionate 1,2-dioxygenase (EC 1.13.11.16), encoded by BAE71_RS03515. MetaNetX MNXR75896.
- H2O + 2-Hydroxy-6-oxonona-2,4-diene-1,9-dioate => H+ + 2-Oxopent-4-enoate + Succinate in the cytosol. 2-hydroxy-6-ketonona-2,4-dienedioic acid hydrolase (EC 3.7.1.-), encoded by BAE71_RS03520. MetaNetX MNXR71753.
- trans-Cinnamate + H+ + NADH + O2 => cis-3-(3-carboxyethenyl)-3,5-cyclohexadiene-1,2-diol + NAD+ in the cytosol. Cinnamate dioxygenase (EC 1.14.12.19, 1.14.12.-), encoded by BAE71_RS17045 or BAE71_RS17050. MetaNetX MNXR1169.
- cis-3-(3-carboxyethenyl)-3,5-cyclohexadiene-1,2-diol + NAD+ => 2,3-dihydroxicinnamic acid + H+ + NADH in the cytosol. 2,3-dihydroxycinnamate dehydrogenase (EC 1.3.1.87), encoded by BAE71_RS17060. MetaNetX MNXR1546.
- D-Erythrose 4-phosphate + H2O + Phosphoenolpyruvate => 2-Dehydro-3-deoxy-D-arabino-heptonate 7-phosphate + phosphate in the cytosol. 3-deoxy-D-arabino-heptulosonate 7-phosphate synthetase (EC 4.1.2.15), encoded by (BAE71_RS11905 or BAE71_RS17390 or BAE71_RS05480) and unknown genes. MetaNetX MNXR1486.
- 2-Dehydro-3-deoxy-D-arabino-heptonate 7-phosphate => 3-Dehydroquinate + phosphate in the cytosol. 3-dehydroquinate synthase (EC 4.2.3.4), encoded by WP_000439846.1 or BAE71_RS21770. MetaNetX MNXR1594.
- 3-Dehydroquinate => 3-Dehydroshikimate + H2O in the cytosol. 3-dehydroquinate dehydratase, irreversible (EC 4.2.1.10), encoded by BAE71_RS11840. MetaNetX MNXR55233.
- 3-Dehydroshikimate + H+ + NADPH <=> NADP+ + Shikimate in the cytosol. shikimate dehydrogenase (EC 1.1.1.25), encoded by BAE71_RS21290 or BAE71_RS11835 or WP_000727834.1 or WP_000451211.1 or WP_000383460.1. MetaNetX MNXR55917.
- NAD+ + Shikimate <=> 3-Dehydroshikimate + H+ + NADH in the cytosol. shikimate:NAD+ 3-oxidoreductase, encoded by WP_000383460.1.
- ATP + Shikimate => ADP + H+ + Shikimate 5-phosphate in the cytosol. shikimate kinase (EC 2.7.1.71), encoded by 1240765.3.4354_1.peg. MetaNetX MNXR4842.
- Phosphoenolpyruvate + Shikimate 5-phosphate <=> 5-O-(1-Carboxyvinyl)-3-phosphoshikimate + phosphate in the cytosol. 3-phosphoshikimate 1-carboxyvinyltransferase (EC 2.5.1.19), encoded by 1240765.3.1311_6.peg. MetaNetX MNXR4464.
- 5-O-(1-Carboxyvinyl)-3-phosphoshikimate => chorismate + phosphate in the cytosol. chorismate synthase (EC 4.2.3.5), encoded by 1240765.3.3164_9.peg. MetaNetX MNXR1160.
- chorismate => Prephenate in the cytosol. chorismate mutase (EC 5.4.99.5), encoded by 1240765.3.3452_10_13.peg or 1240765.3.3453_10_23.peg or 1240765.3.823_10.peg. MetaNetX MNXR1159.
- L-Arogenate + 2-Oxoglutarate <=> L-glutamate + Prephenate in the cytosol. L-arogenate aminotransferase, encoded by WP_001297164.1 or BAE71_RS20265.
- 2-Oxoglutarate + L-phenylalanine <=> L-glutamate + keto-phenylpyruvate in the cytosol. Phenylalanine Transaminase (EC 2.6.1.1, 2.6.1.42, 2.6.1.5, 2.6.1.57, 2.6.1.58, 2.6.1.9), encoded by 1240765.3.1332_21.peg or 1240765.3.266_21.peg or 1240765.3.2863_20.peg or 1240765.3.5165_16.peg. Rhea 25155; KEGG R00694; MetaNetX MNXR102631.
- L-Arogenate + Oxaloacetate <=> L-aspartate + Prephenate in the cytosol. L-arogenate:2-oxoglutarate aminotransferase (EC 2.6.1.57), encoded by 1240765.3.1332_21.peg or 1240765.3.266_21.peg or 1240765.3.2863_20.peg or 1240765.3.5165_16.peg. MetaNetX MNXR8691.
- H+ + Prephenate => CO2 + H2O + keto-phenylpyruvate in the cytosol. prephenate dehydratase (EC 4.2.1.51), encoded by 1240765.3.3452_10_13.peg. MetaNetX MNXR4404.
- NADP+ + Quinate <=> 3-Dehydroquinate + H+ + NADPH in the cytosol. L-quinate:NADP+ 3-oxidoreductase, encoded by WP_000383460.1.
- NAD+ + Quinate <=> 3-Dehydroquinate + H+ + NADH in the cytosol. Quinate:NAD+ 5-oxidoreductase, encoded by WP_000383460.1.
- H+ + Melilotate + NADH + O2 => 3-(2,3-Dihydroxyphenyl)propanoate + H2O + NAD+ in the cytosol. Melilotate 3-monooxygenase (EC 1.14.13.4), encoded by BAE71_RS03510. MetaNetX MNXR7422.
- H+ + L-phenylalanine => CO2 + 2-phenylethanamine in the cytosol. L-Phenylalanine Carboxy-Lyase (EC 4.1.1.28, 4.1.1.53), encoded by WP_001005579.1 or BAE71_RS25285. Rhea 19720; KEGG R00699; MetaNetX MNXR102650.
- H+ + NADH + O2 + Phenylpropanoate => cis-3-(3-carboxyethyl)-3,5-cyclohexadiene-1,2-diol + NAD+ in the cytosol. Phenylpropanoate Dioxygenase (EC 1.14.12.19), encoded by BAE71_RS17045 or BAE71_RS17050 or (BAE71_RS17055 and BAE71_RS17065). MetaNetX MNXR4410.
- cis-3-(3-carboxyethyl)-3,5-cyclohexadiene-1,2-diol + NAD+ => 3-(2,3-Dihydroxyphenyl)propanoate + H+ + NADH in the cytosol. 2,3-dihydroxyphenylpropionate dehydrogenase (EC 1.3.1.87), encoded by BAE71_RS17060. MetaNetX MNXR1582.
- H2O + NAD+ + phenylacetaldehyde => 2 H+ + NADH + phenylacetate in the cytosol. Phenylacetaldehyde:NAD+ Oxidoreductase Phenylalanine Metabolism Styrene Degradation (EC 1.2.1.5), encoded by WP_000138619.1 or BAE71_RS10045. MetaNetX MNXR652.
- ATP + CoA + phenylacetate => AMP + phenylacetyl-CoA(4-) + Diphosphate in the cytosol. Phenylacetate Coenzyme A Ligase (EC 6.2.1.30), encoded by BAE71_RS10110. Rhea 20959; KEGG R02539; MetaNetX MNXR102315.
- H2O + O2 + phenylacetyl-CoA(4-) => cis-dihydrodiol derivative of phenylacetyl-CoA in the cytosol. predicted multicomponent oxygenase/reductase subunit for phenylacetic acid degradation (EC 1.14.13.149), no gene assigned.
- CoA + cis-dihydrodiol derivative of phenylacetyl-CoA + H2O => Acetyl-CoA + 3-hydroxyadipyl-CoA in the cytosol. Beta-ketoadipyl-CoA thiolase (EC 2.3.1.16), no gene assigned.